Cardiolipin Biosynthesis CL(20:5(5Z,8Z,11Z,14Z,17Z)/18:1(9Z)/20:2(11Z,14Z)/18:0) (SMP0700288)

Organism: Rattus norvegicus
Category: Metabolite Pathway / Metabolic
Propagated by homology from SMP0241144

Description:
Cardiolipin (CL) is an important component of the inner mitochondrial membrane where it constitutes about 20% of the total lipid composition. It is essential for the optimal function of numerous enzymes that are involved in mitochondrial energy metabolism (Wikipedia). Cardiolipin biosynthesis occurs mainly in the mitochondria, but there also exists an alternative synthesis route for CDP-diacylglycerol that takes place in the endoplasmic reticulum. This second route may supplement this pathway. All membrane-localized enzymes are coloured dark green in the image. First, dihydroxyacetone phosphate (or glycerone phosphate) from glycolysis is used by the cytosolic enzyme glycerol-3-phosphate dehydrogenase [NAD(+)] to synthesize sn-glycerol 3-phosphate. Second, the mitochondrial outer membrane enzyme glycerol-3-phosphate acyltransferase esterifies an acyl-group to the sn-1 position of sn-glycerol 3-phosphate to form 1-acyl-sn-glycerol 3-phosphate (lysophosphatidic acid or LPA). Third, the enzyme 1-acyl-sn-glycerol-3-phosphate acyltransferase converts LPA into phosphatidic acid (PA or 1,2-diacyl-sn-glycerol 3-phosphate) by esterifying an acyl-group to the sn-2 position of the glycerol backbone. PA is then transferred to the inner mitochondrial membrane to continue cardiolipin synthesis. Fourth, magnesium-dependent phosphatidate cytidylyltransferase catalyzes the conversion of PA into CDP-diacylglycerol. Fifth, CDP-diacylglycerol--glycerol-3-phosphate 3-phosphatidyltransferase synthesizes phosphatidylglycerophosphate (PGP). Sixth, phosphatidylglycerophosphatase and protein-tyrosine phosphatase dephosphorylates PGP to form phosphatidylglycerol (PG). Last, cardiolipin synthase catalyzes the synthesis of cardiolipin by transferring a phosphatidyl group from a second CDP-diacylglycerol to PG. It requires a divalent metal cation cofactor.

References:
PMID 15057822, PMID 22673903, PMID 15489334, PMID 15632090